Path2Models BMID000000142495: Glycerolipid metabolism
Organism: Bartonella australis (strain Aust/NH1)
2 reactions and 3 genes.
The model assigns no subsystems; reactions are grouped by the KEGG pathway of their KEGG reaction, so a group may be only a fragment of its pathway. Arrows are two-way because the pipeline did not curate directions.

1. acyl-CoA:1-acyl-sn-glycerol-3-phosphate 2-O-acyltransferase (MNXR7806_i), EC 2.3.1.51
   a 1,2-diacylglycerol-3-phosphate + CoA ⇌ 1-acyl-sn-glycerol 3-phosphate + acyl-CoA  (intracellular)
   Genes: BAnh1_12570

2. acyl-CoA:sn-glycerol-3-phosphate 1-O-acyltransferase (MNXR6027_i), EC 2.3.1.15
   CoA + 1-acyl-sn-glycerol 3-phosphate ⇌ acyl-CoA + sn-glycerol 3-phosphate(2-)  (intracellular)
   Genes: BAnh1_05920 or BAnh1_06180